Pathway: Biosynthesis of secondary metabolites - Stenotrophomonas oahuensis (part 3 of 3)
KEGG pathway sou01110
Organism: Stenotrophomonas oahuensis (Prokaryotes > Bacteria > other Gammaproteobacteria > Stenotrophomonas)
Genes are placed on KEGG's reference pathway by orthology. The organism may not use every step.

Further reactions:
- sn-Glycerol 3-phosphate <=> Glycerone phosphate. sn-Glycerol 3-phosphate + FAD <=> Glycerone phosphate + FADH2 (R00848, EC 1.1.5.3). Catalysed by glycerol-3-phosphate dehydrogenase: glpD (PDM29_04455).
- sn-Glycerol 3-phosphate <=> 1-Acyl-sn-glycerol 3-phosphate. sn-Glycerol 3-phosphate + Acyl-CoA <=> 1-Acyl-sn-glycerol 3-phosphate + CoA (R00851, EC 2.3.1.15). Catalysed by glycerol-3-phosphate O-acyltransferase: plsB (PDM29_07555).
- D-Ribulose 5-phosphate <=> D-Xylulose 5-phosphate (R01529, EC 5.1.3.1). Catalysed by ribulose-phosphate 3-epimerase: rpe (PDM29_05460).
- 2-Polyprenyl-6-methoxyphenol <=> 2-Polyprenyl-6-methoxy-1,4-benzoquinone. 2-Polyprenyl-6-methoxyphenol + Oxygen <=> 2-Polyprenyl-6-methoxy-1,4-benzoquinone + H2O (R08773, EC 1.14.13.-). Catalysed by 2-octaprenyl-6-methoxyphenol hydroxylase: ubiH.
- 2-Polyprenyl-6-methoxy-1,4-benzoquinone <=> 2-Polyprenyl-3-methyl-6-methoxy-1,4-benzoquinone. 2-Polyprenyl-6-methoxy-1,4-benzoquinone + S-Adenosyl-L-methionine <=> 2-Polyprenyl-3-methyl-6-methoxy-1,4-benzoquinone + S-Adenosyl-L-homocysteine (R08774). Catalysed by demethylmenaquinone methyltransferase / 2-methoxy-6-polyprenyl-1,4-benzoquinol methylase: ubiE.
- 2-Polyprenyl-3-methyl-6-methoxy-1,4-benzoquinone <=> 2-Polyprenyl-3-methyl-5-hydroxy-6-methoxy-1,4-benzoquinone. 2-Polyprenyl-3-methyl-6-methoxy-1,4-benzoquinone + Reduced acceptor + Oxygen <=> 2-Polyprenyl-3-methyl-5-hydroxy-6-methoxy-1,4-benzoquinone + Acceptor + H2O (R08775, EC 1.14.13.-). Catalysed by 3-demethoxyubiquinol 3-hydroxylase: PDM29_11150; 3-demethoxyubiquinol 3-hydroxylase: coq7.
- D-Fructose 6-phosphate <=> D-Fructose 1,6-bisphosphate. ATP + D-Fructose 6-phosphate <=> ADP + D-Fructose 1,6-bisphosphate (R00756, EC 2.7.1.11). Catalysed by ATP-dependent phosphofructokinase / diphosphate-dependent phosphofructokinase: PDM29_03360.
- D-Fructose 1,6-bisphosphate <=> Glycerone phosphate + D-Glyceraldehyde 3-phosphate (R01068, EC 4.1.2.13). Catalysed by fructose-bisphosphate aldolase, class I: PDM29_02980.
- D-Glyceraldehyde 3-phosphate <=> Glycerone phosphate (R01015, EC 5.3.1.1). Catalysed by triosephosphate isomerase (TIM): tpiA (PDM29_00920).
- D-Glyceraldehyde 3-phosphate <=> 3-Phospho-D-glyceroyl phosphate. D-Glyceraldehyde 3-phosphate + Orthophosphate + NAD+ <=> 3-Phospho-D-glyceroyl phosphate + NADH + H+ (R01061, EC 1.2.1.12). Catalysed by glyceraldehyde 3-phosphate dehydrogenase (phosphorylating): gap (PDM29_03010).
- D-Glyceraldehyde 3-phosphate + D-Fructose 6-phosphate <=> D-Erythrose 4-phosphate + D-Xylulose 5-phosphate. D-Fructose 6-phosphate + D-Glyceraldehyde 3-phosphate <=> D-Erythrose 4-phosphate + D-Xylulose 5-phosphate (R01067, EC 2.2.1.1). Catalysed by transketolase: tkt (PDM29_03050).
- D-Glyceraldehyde 3-phosphate + Sedoheptulose 7-phosphate <=> D-Xylulose 5-phosphate + D-Ribose 5-phosphate. Sedoheptulose 7-phosphate + D-Glyceraldehyde 3-phosphate <=> D-Ribose 5-phosphate + D-Xylulose 5-phosphate (R01641, EC 2.2.1.1). Catalysed by transketolase: tkt.
- D-Ribose 5-phosphate <=> 5-Phospho-alpha-D-ribose 1-diphosphate. ATP + D-Ribose 5-phosphate <=> AMP + 5-Phospho-alpha-D-ribose 1-diphosphate (R01049, EC 2.7.6.1). Catalysed by ribose-phosphate pyrophosphokinase: PDM29_11375.
- D-Ribose 5-phosphate <=> D-Ribulose 5-phosphate (R01056, EC 5.3.1.6). Catalysed by ribose 5-phosphate isomerase A: rpiA (PDM29_03265).
- D-Glyceraldehyde 3-phosphate + Sedoheptulose 7-phosphate <=> D-Erythrose 4-phosphate + D-Fructose 6-phosphate. Sedoheptulose 7-phosphate + D-Glyceraldehyde 3-phosphate <=> D-Erythrose 4-phosphate + D-Fructose 6-phosphate (R08575, EC 2.2.1.2). Catalysed by transaldolase: PDM29_11200.
- D-Fructose 6-phosphate <=> D-Fructose 1,6-bisphosphate. D-Fructose 1,6-bisphosphate + H2O <=> D-Fructose 6-phosphate + Orthophosphate (R00762, EC 3.1.3.11). Catalysed by fructose-1,6-bisphosphatase I: PDM29_07290.
- D-Fructose 6-phosphate <=> D-Fructose 1,6-bisphosphate. Diphosphate + D-Fructose 6-phosphate <=> Orthophosphate + D-Fructose 1,6-bisphosphate (R00764, EC 2.7.1.90). Catalysed by ATP-dependent phosphofructokinase / diphosphate-dependent phosphofructokinase: PDM29_03360.
- 2-Oxoadipate <=> Glutaryl-CoA. 2-Oxoadipate + CoA + NAD+ <=> Glutaryl-CoA + CO2 + NADH + H+ (R01933, EC 1.2.1.-). Catalysed by dihydrolipoyl dehydrogenase: lpdA; 2-oxoglutarate dehydrogenase E2 component (dihydrolipoamide succinyltransferase): sucB.
- Glutaryl-CoA <=> Crotonoyl-CoA. Glutaryl-CoA + Electron-transferring flavoprotein <=> Crotonoyl-CoA + Reduced electron-transferring flavoprotein + CO2 (R02488, EC 1.3.8.6). Catalysed by glutaryl-CoA dehydrogenase: PDM29_08330.
- Indole <=> L-Tryptophan. L-Serine + Indole <=> L-Tryptophan + H2O (R00674, EC 4.2.1.20). Catalysed by tryptophan synthase alpha chain: trpA; tryptophan synthase beta chain: trpB.
- S-Adenosyl-L-methionine <=> S-Adenosylmethioninamine. S-Adenosyl-L-methionine + H+ <=> S-Adenosylmethioninamine + CO2 (R00178, EC 4.1.1.50). Catalysed by S-adenosylmethionine decarboxylase: speD (PDM29_05385).
- L-Arginine <=> Urea + L-Ornithine. L-Arginine + H2O <=> L-Ornithine + Urea (R00551, EC 3.5.3.1). Catalysed by arginase: rocF (PDM29_08815).
- L-Arginine <=> L-Citrulline. L-Arginine + H2O <=> L-Citrulline + Ammonia (R00552, EC 3.5.3.6). Catalysed by arginine deiminase: arcA (PDM29_16945).
- L-Arginine <=> Agmatine. L-Arginine <=> Agmatine + CO2 (R00566, EC 4.1.1.19). Catalysed by arginine decarboxylase: PDM29_19030; arginine decarboxylase: speA (PDM29_05665).
- Prephenate <=> 3-(4-Hydroxyphenyl)pyruvate. Prephenate + NAD+ <=> 3-(4-Hydroxyphenyl)pyruvate + CO2 + NADH + H+ (R01728, EC 1.3.1.12). Catalysed by prephenate dehydrogenase: PDM29_15365.
- Isocitrate <=> 2-Oxoglutarate. Isocitrate + NAD+ <=> 2-Oxoglutarate + CO2 + NADH + H+ (R00709, EC 1.1.1.41). Catalysed by isocitrate dehydrogenase (NAD+): PDM29_11845.
- Isocitrate <=> Oxalosuccinate. Isocitrate + NADP+ <=> Oxalosuccinate + NADPH + H+ (R01899, EC 1.1.1.42). Catalysed by isocitrate dehydrogenase: PDM29_05235.
- Oxalosuccinate <=> 2-Oxoglutarate. Oxalosuccinate <=> 2-Oxoglutarate + CO2 (R00268, EC 1.1.1.42). Catalysed by isocitrate dehydrogenase: PDM29_05235.
- (S)-Malate <=> Oxaloacetate. (S)-Malate + Quinone <=> Oxaloacetate + Hydroquinone (R00361, EC 1.1.5.4). Catalysed by malate dehydrogenase (quinone): mqo (PDM29_03790), mqo (PDM29_13015).
- (S)-Malate <=> Fumarate. (S)-Malate <=> Fumarate + H2O (R01082, EC 4.2.1.2). Catalysed by fumarate hydratase, class I: PDM29_20360; fumarate hydratase, class II: PDM29_20250.
- D-Glucose 1-phosphate <=> alpha-D-Glucose 6-phosphate (R00959, EC 5.4.2.2). Catalysed by phosphomannomutase / phosphoglucomutase: PDM29_09085, PDM29_10305.
- alpha-D-Glucose 6-phosphate <=> beta-D-Glucose 6-phosphate (R02739, EC 5.1.3.15, 5.3.1.9). Catalysed by glucose-6-phosphate 1-epimerase: PDM29_06920; glucose-6-phosphate isomerase: pgi (PDM29_15005).
- beta-D-Glucose 6-phosphate <=> D-Glucono-1,5-lactone 6-phosphate. beta-D-Glucose 6-phosphate + NADP+ <=> D-Glucono-1,5-lactone 6-phosphate + NADPH + H+ (R02736, EC 1.1.1.363, 1.1.1.49). Catalysed by glucose-6-phosphate 1-dehydrogenase: zwf (PDM29_15055).
- D-Glucono-1,5-lactone 6-phosphate <=> 6-Phospho-D-gluconate. D-Glucono-1,5-lactone 6-phosphate + H2O <=> 6-Phospho-D-gluconate (R02035, EC 3.1.1.31). Catalysed by 6-phosphogluconolactonase: pgl (PDM29_15045).
- 6-Phospho-D-gluconate <=> D-Ribulose 5-phosphate. 6-Phospho-D-gluconate + NADP+ <=> D-Ribulose 5-phosphate + CO2 + NADPH + H+ (R01528, EC 1.1.1.44). Catalysed by 6-phosphogluconate dehydrogenase: gnd (PDM29_04040).
- 6-Phospho-D-gluconate <=> D-Ribulose 5-phosphate. 6-Phospho-D-gluconate + NAD+ <=> D-Ribulose 5-phosphate + CO2 + NADH + H+ (R10221, EC 1.1.1.343). Catalysed by 6-phosphogluconate dehydrogenase: gnd.
- beta-D-Glucose 6-phosphate <=> D-Glucono-1,5-lactone 6-phosphate. beta-D-Glucose 6-phosphate + NAD+ <=> D-Glucono-1,5-lactone 6-phosphate + NADH + H+ (R10907, EC 1.1.1.363). Catalysed by glucose-6-phosphate 1-dehydrogenase: zwf.
- alpha-D-Glucose 6-phosphate <=> beta-D-Fructose 6-phosphate (R02740, EC 5.3.1.9). Catalysed by glucose-6-phosphate isomerase: pgi.
- alpha-D-Glucose 6-phosphate <=> D-Fructose 6-phosphate (R13199, EC 5.3.1.9). Catalysed by glucose-6-phosphate isomerase: pgi.
- D-Glucose 1-phosphate <=> D-Glucose 6-phosphate (R08639, EC 5.4.2.2). Catalysed by phosphomannomutase / phosphoglucomutase: PDM29_09085, PDM29_10305.
- D-Glucose 6-phosphate <=> D-Glucose. ATP + D-Glucose <=> ADP + D-Glucose 6-phosphate (R00299, EC 2.7.1.2). Catalysed by glucokinase: PDM29_03965, glk (PDM29_15050), PDM29_16035.
- D-Glucose <=> D-Glucono-1,5-lactone. D-Glucose + Ubiquinone <=> D-Glucono-1,5-lactone + Ubiquinol (R06620, EC 1.1.5.2). Catalysed by quinoprotein glucose dehydrogenase: PDM29_19995.
- D-Glucose 6-phosphate <=> D-Fructose 6-phosphate (R00771, EC 5.3.1.9). Catalysed by glucose-6-phosphate isomerase: pgi.
- 1D-myo-Inositol 3-phosphate <=> myo-Inositol. 1D-myo-Inositol 3-phosphate + H2O <=> myo-Inositol + Orthophosphate (R01187, EC 3.1.3.25). Catalysed by myo-inositol-1(or 4)-monophosphatase: PDM29_00165.
- alpha,alpha-Trehalose <=> D-Glucose. alpha,alpha-Trehalose + H2O <=> 2 D-Glucose (R00010, EC 3.2.1.28). Catalysed by alpha,alpha-trehalase: treA (PDM29_13260).
- L-Homoserine <=> O-Succinyl-L-homoserine. Succinyl-CoA + L-Homoserine <=> CoA + O-Succinyl-L-homoserine (R01777, EC 2.3.1.46). Catalysed by homoserine O-acetyltransferase/O-succinyltransferase: PDM29_02140, PDM29_20610.
- O-Succinyl-L-homoserine <=> Succinate + L-Cystathionine. O-Succinyl-L-homoserine + L-Cysteine <=> L-Cystathionine + Succinate (R03260, EC 2.5.1.48). Catalysed by cystathionine gamma-synthase: PDM29_02135.
- Succinate <=> Succinyl-CoA. ATP + Succinate + CoA <=> ADP + Orthophosphate + Succinyl-CoA (R00405, EC 6.2.1.5). Catalysed by succinyl-CoA synthetase alpha subunit: sucD (PDM29_02690); succinyl-CoA synthetase beta subunit: sucC (PDM29_02695).
- Succinate <=> Fumarate. Quinone + Succinate <=> Hydroquinone + Fumarate (R02164, EC 1.3.5.1). Catalysed by succinate dehydrogenase flavoprotein subunit: sdhA (PDM29_15085); succinate dehydrogenase iron-sulfur subunit: PDM29_15090; succinate dehydrogenase cytochrome b subunit: sdhC (PDM29_15075); succinate dehydrogenase membrane anchor subunit: sdhD (PDM29_15080).
- Succinate <=> Succinyl-CoA. Succinyl-CoA + Acetate <=> Acetyl-CoA + Succinate (R10343, EC 2.8.3.18). Catalysed by succinyl-CoA:acetate CoA-transferase: PDM29_09440.
- L-Threonine <=> Glycine. L-Threonine <=> Glycine + Acetaldehyde (R00751, EC 4.1.2.48). Catalysed by threonine aldolase: ltaE (PDM29_17735).
- L-Threonine <=> 2-Oxobutanoate. L-Threonine <=> 2-Oxobutanoate + Ammonia (R00996, EC 4.3.1.19). Catalysed by threonine dehydratase: PDM29_03480, PDM29_05935.
- beta-Citronellol <=> (R)-(+)-Citronellal. beta-Citronellol + NAD+ <=> (R)-(+)-Citronellal + NADH + H+ (R10125, EC 1.1.1.-). Catalysed by citronellol/citronellal dehydrogenase: PDM29_03325.
- Penicillin <=> 6-Aminopenicillanate. Penicillin + H2O <=> Carboxylate + 6-Aminopenicillanate (R02170, EC 3.5.1.11). Catalysed by penicillin G amidase: PDM29_13985.
- Penicillin <=> Penicilloic acid. Penicillin + H2O <=> Penicilloic acid (R06363, EC 3.5.2.6). Catalysed by beta-lactamase class A: blaL2 (PDM29_02545).
- Fe-coproporphyrin III <=> Coproporphyrin III. Fe-coproporphyrin III + 2 H+ <=> Coproporphyrin III + Fe2+ (R11329, EC 4.99.1.9). Catalysed by protoporphyrin/coproporphyrin ferrochelatase: hemH.
- Aminofructose 6-phosphate <=> Iminoerythrose 4-phosphate. Aminofructose 6-phosphate + D-Ribose 5-phosphate <=> Iminoerythrose 4-phosphate + Sedoheptulose 7-phosphate (R06590, EC 2.2.1.1). Catalysed by transketolase: tkt.
- AMP <=> ADP. ATP + AMP <=> 2 ADP (R00127, EC 2.7.4.3). Catalysed by adenylate kinase: PDM29_03355.
- IMP <=> 1-(5'-Phosphoribosyl)-5-formamido-4-imidazolecarboxamide. IMP + H2O <=> 1-(5'-Phosphoribosyl)-5-formamido-4-imidazolecarboxamide (R01127, EC 3.5.4.10). Catalysed by phosphoribosylaminoimidazolecarboxamide formyltransferase / IMP cyclohydrolase: purH (PDM29_05080).
- IMP <=> Xanthosine 5'-phosphate. IMP + NAD+ + H2O <=> Xanthosine 5'-phosphate + NADH + H+ (R01130, EC 1.1.1.205). Catalysed by IMP dehydrogenase: guaB (PDM29_15660).
- Xanthosine 5'-phosphate <=> Xanthine. Xanthosine 5'-phosphate + Diphosphate <=> Xanthine + 5-Phospho-alpha-D-ribose 1-diphosphate (R02142, EC 2.4.2.8). Catalysed by hypoxanthine phosphoribosyltransferase: PDM29_01705.
- Xanthosine 5'-phosphate <=> Xanthosine. Xanthosine 5'-phosphate + H2O <=> Xanthosine + Orthophosphate (R02719, EC 3.1.3.5). Catalysed by 5'-nucleotidase: PDM29_20130; 5'/3'-nucleotidase: surE (PDM29_14780).
- L-Asparagine <=> L-Aspartate. L-Asparagine + H2O <=> L-Aspartate + Ammonia (R00485, EC 3.5.1.1). Catalysed by L-asparaginase: PDM29_11310; L-asparaginase / beta-aspartyl-peptidase: PDM29_11400.
- L-Asparagine <=> L-Aspartate. ATP + L-Aspartate + L-Glutamine + H2O <=> AMP + Diphosphate + L-Asparagine + L-Glutamate (R00578, EC 6.3.5.4). Catalysed by asparagine synthase (glutamine-hydrolysing): asnB (PDM29_13975), asnB (PDM29_20300).
- N-Acetylornithine <=> L-Ornithine. N-Acetylornithine + H2O <=> Acetate + L-Ornithine (R00669, EC 3.5.1.16). Catalysed by acetylornithine deacetylase: PDM29_00065.
- Ethanol <=> Acetaldehyde. Ethanol + NADP+ <=> Acetaldehyde + NADPH + H+ (R00746, EC 1.1.1.2). Catalysed by alcohol dehydrogenase (NADP+): PDM29_03850.
- Ethanol <=> Acetaldehyde. Ethanol + NAD+ <=> Acetaldehyde + NADH + H+ (R00754, EC 1.1.1.1). Catalysed by S-(hydroxymethyl)glutathione dehydrogenase / alcohol dehydrogenase: PDM29_03765; alcohol dehydrogenase, propanol-preferring: adhP (PDM29_07325), PDM29_18245.
- 5-Phosphoribosylamine <=> 5-Phospho-alpha-D-ribose 1-diphosphate. 5-Phosphoribosylamine + Diphosphate + L-Glutamate <=> L-Glutamine + 5-Phospho-alpha-D-ribose 1-diphosphate + H2O (R01072, EC 2.4.2.14). Catalysed by amidophosphoribosyltransferase: purF (PDM29_11765).
- L-Leucine <=> 4-Methyl-2-oxopentanoate. L-Leucine + H2O + NAD+ <=> 4-Methyl-2-oxopentanoate + Ammonia + NADH + H+ (R01088, EC 1.4.1.9). Catalysed by leucine dehydrogenase: PDM29_01630.
- L-Leucine <=> 4-Methyl-2-oxopentanoate. L-Leucine + 2-Oxoglutarate <=> 4-Methyl-2-oxopentanoate + L-Glutamate (R01090, EC 2.6.1.42). Catalysed by branched-chain amino acid aminotransferase: PDM29_11300.
- Butanoyl-CoA <=> Crotonoyl-CoA. Butanoyl-CoA + NAD+ <=> Crotonoyl-CoA + NADH + H+ (R01171, EC 1.3.1.44). Catalysed by enoyl-[acyl-carrier protein] reductase / trans-2-enoyl-CoA reductase (NAD+): PDM29_15435.
- alpha-D-Glucose <=> beta-D-Glucose (R01602, EC 5.1.3.3). Catalysed by aldose 1-epimerase: PDM29_17860.
- beta-D-Glucose <=> beta-D-Glucose 6-phosphate. ATP + beta-D-Glucose <=> ADP + beta-D-Glucose 6-phosphate (R01600, EC 2.7.1.2). Catalysed by glucokinase: PDM29_03965, glk, PDM29_16035.
- alpha-D-Glucose <=> alpha-D-Glucose 6-phosphate. ATP + alpha-D-Glucose <=> ADP + alpha-D-Glucose 6-phosphate (R01786, EC 2.7.1.2). Catalysed by glucokinase: PDM29_03965, glk, PDM29_16035.
- (S)-3-Hydroxybutanoyl-CoA <=> Acetoacetyl-CoA. (S)-3-Hydroxybutanoyl-CoA + NAD+ <=> Acetoacetyl-CoA + NADH + H+ (R01975, EC 1.1.1.35). Catalysed by 3-hydroxyacyl-CoA dehydrogenase / enoyl-CoA hydratase / 3-hydroxybutyryl-CoA epimerase: PDM29_01775.
- N-Acetylornithine <=> N-Acetyl-L-glutamate 5-semialdehyde. N-Acetylornithine + 2-Oxoglutarate <=> N-Acetyl-L-glutamate 5-semialdehyde + L-Glutamate (R02283, EC 2.6.1.11). Catalysed by acetylornithine/N-succinyldiaminopimelate aminotransferase: PDM29_03300.
- Prunasin <=> Mandelonitrile. Prunasin + H2O <=> Mandelonitrile + D-Glucose (R02558, EC 3.2.1.21). Catalysed by beta-glucosidase: PDM29_05175, PDM29_07895, PDM29_09345, PDM29_17875, PDM29_17900, PDM29_18895.
- Prunasin <=> Amygdalin. Prunasin + D-Glucose <=> Amygdalin + H2O (R02985, EC 3.2.1.21). Catalysed by beta-glucosidase: PDM29_05175, PDM29_07895, PDM29_09345, PDM29_17875, PDM29_17900, PDM29_18895.
- (S)-3-Hydroxybutanoyl-CoA <=> Crotonoyl-CoA. (S)-3-Hydroxybutanoyl-CoA <=> Crotonoyl-CoA + H2O (R03026, EC 4.2.1.17). Catalysed by 3-hydroxyacyl-CoA dehydrogenase / enoyl-CoA hydratase / 3-hydroxybutyryl-CoA epimerase: PDM29_01775.
- Links (S)-2-Methylbutanoyl-CoA and CoA. (S)-2-Methylbutanoyl-CoA + Enzyme N6-(dihydrolipoyl)lysine <=> CoA + [Dihydrolipoyllysine-residue (2-methylpropanoyl)transferase] S-(2-methylbutanoyl)dihydrolipoyllysine (R03174, EC 2.3.1.168). Catalysed by 2-oxoisovalerate dehydrogenase E2 component (dihydrolipoyl transacylase): PDM29_05580.
- 5-Phosphoribosylamine <=> 5'-Phosphoribosylglycinamide. ATP + 5-Phosphoribosylamine + Glycine <=> ADP + Orthophosphate + 5'-Phosphoribosylglycinamide (R04144, EC 6.3.4.13). Catalysed by phosphoribosylamine---glycine ligase: purD (PDM29_05090).
- 5'-Phosphoribosylglycinamide <=> 5'-Phosphoribosyl-N-formylglycinamide. 10-Formyltetrahydrofolate + 5'-Phosphoribosylglycinamide <=> Tetrahydrofolate + 5'-Phosphoribosyl-N-formylglycinamide (R04325, EC 2.1.2.2). Catalysed by phosphoribosylglycinamide formyltransferase 1: purN (PDM29_12440).
- 5'-Phosphoribosyl-N-formylglycinamide <=> 2-(Formamido)-N1-(5'-phosphoribosyl)acetamidine. ATP + 5'-Phosphoribosyl-N-formylglycinamide + L-Glutamine + H2O <=> ADP + Orthophosphate + 2-(Formamido)-N1-(5'-phosphoribosyl)acetamidine + L-Glutamate (R04463, EC 6.3.5.3). Catalysed by phosphoribosylformylglycinamidine synthase: purL (PDM29_10525).
- 2-(Formamido)-N1-(5'-phosphoribosyl)acetamidine <=> Aminoimidazole ribotide. ATP + 2-(Formamido)-N1-(5'-phosphoribosyl)acetamidine <=> ADP + Orthophosphate + Aminoimidazole ribotide (R04208, EC 6.3.3.1). Catalysed by phosphoribosylformylglycinamidine cyclo-ligase: purM (PDM29_12455).
- Aminoimidazole ribotide <=> 5-Carboxyamino-1-(5-phospho-D-ribosyl)imidazole. ATP + Aminoimidazole ribotide + HCO3- <=> ADP + Orthophosphate + 5-Carboxyamino-1-(5-phospho-D-ribosyl)imidazole (R07404, EC 6.3.4.18). Catalysed by 5-(carboxyamino)imidazole ribonucleotide synthase: PDM29_14415.
- 5-Carboxyamino-1-(5-phospho-D-ribosyl)imidazole <=> 1-(5-Phospho-D-ribosyl)-5-amino-4-imidazolecarboxylate (R07405, EC 5.4.99.18). Catalysed by 5-(carboxyamino)imidazole ribonucleotide mutase: purE (PDM29_14410).
- 1-(5-Phospho-D-ribosyl)-5-amino-4-imidazolecarboxylate <=> 1-(5'-Phosphoribosyl)-5-amino-4-(N-succinocarboxamide)-imidazole. ATP + 1-(5-Phospho-D-ribosyl)-5-amino-4-imidazolecarboxylate + L-Aspartate <=> ADP + Orthophosphate + 1-(5'-Phosphoribosyl)-5-amino-4-(N-succinocarboxamide)-imidazole (R04591, EC 6.3.2.6). Catalysed by phosphoribosylaminoimidazole-succinocarboxamide synthase: PDM29_05470.
- 1-(5'-Phosphoribosyl)-5-amino-4-(N-succinocarboxamide)-imidazole <=> 1-(5'-Phosphoribosyl)-5-amino-4-imidazolecarboxamide. 1-(5'-Phosphoribosyl)-5-amino-4-(N-succinocarboxamide)-imidazole <=> Fumarate + 1-(5'-Phosphoribosyl)-5-amino-4-imidazolecarboxamide (R04559, EC 4.3.2.2). Catalysed by adenylosuccinate lyase: purB (PDM29_20255).
- 1-(5'-Phosphoribosyl)-5-amino-4-imidazolecarboxamide <=> 1-(5'-Phosphoribosyl)-5-formamido-4-imidazolecarboxamide. 10-Formyltetrahydrofolate + 1-(5'-Phosphoribosyl)-5-amino-4-imidazolecarboxamide <=> Tetrahydrofolate + 1-(5'-Phosphoribosyl)-5-formamido-4-imidazolecarboxamide (R04560, EC 2.1.2.3). Catalysed by phosphoribosylaminoimidazolecarboxamide formyltransferase / IMP cyclohydrolase: purH.
- 5'-Phosphoribosylglycinamide <=> 5'-Phosphoribosyl-N-formylglycinamide. Formate + ATP + 5'-Phosphoribosylglycinamide <=> ADP + Orthophosphate + 5'-Phosphoribosyl-N-formylglycinamide (R06974, EC 6.3.1.21). Catalysed by phosphoribosylglycinamide formyltransferase 2: purT (PDM29_13150).
- (2S,3S)-3-Hydroxy-2-methylbutanoyl-CoA <=> 2-Methylacetoacetyl-CoA. (2S,3S)-3-Hydroxy-2-methylbutanoyl-CoA + NAD+ <=> 2-Methylacetoacetyl-CoA + NADH + H+ (R04203, EC 1.1.1.35). Catalysed by 3-hydroxyacyl-CoA dehydrogenase / enoyl-CoA hydratase / 3-hydroxybutyryl-CoA epimerase: PDM29_01775.
- (2S,3S)-3-Hydroxy-2-methylbutanoyl-CoA <=> 2-Methylbut-2-enoyl-CoA. (2S,3S)-3-Hydroxy-2-methylbutanoyl-CoA <=> 2-Methylbut-2-enoyl-CoA + H2O (R04204, EC 4.2.1.17). Catalysed by 3-hydroxyacyl-CoA dehydrogenase / enoyl-CoA hydratase / 3-hydroxybutyryl-CoA epimerase: PDM29_01775.
- 2-Octaprenyl-6-methoxy-1,4-benzoquinone <=> 2-Octaprenyl-3-methyl-6-methoxy-1,4-benzoquinone. 2-Octaprenyl-6-methoxy-1,4-benzoquinone + S-Adenosyl-L-methionine <=> 2-Octaprenyl-3-methyl-6-methoxy-1,4-benzoquinone + S-Adenosyl-L-homocysteine (R04990). Catalysed by demethylmenaquinone methyltransferase / 2-methoxy-6-polyprenyl-1,4-benzoquinol methylase: ubiE.
- 2-Octaprenyl-3-methyl-5-hydroxy-6-methoxy-1,4-benzoquinone <=> Ubiquinone-8. 2-Octaprenyl-3-methyl-5-hydroxy-6-methoxy-1,4-benzoquinone + S-Adenosyl-L-methionine <=> Ubiquinone-8 + S-Adenosyl-L-homocysteine (R05614, EC 2.1.1.64). Catalysed by 2-polyprenyl-6-hydroxyphenyl methylase / 3-demethylubiquinone-9 3-methyltransferase: ubiG.
- Ethanol <=> Acetaldehyde. Ethanol + Ubiquinone <=> Acetaldehyde + Ubiquinol (R09479, EC 1.1.5.5). Catalysed by alcohol dehydrogenase (quinone), cytochrome c subunit: PDM29_18045.
- UDP-glucose <=> D-Glucose 1-phosphate. UTP + D-Glucose 1-phosphate <=> Diphosphate + UDP-glucose (R00289, EC 2.7.7.9). Catalysed by UTP--glucose-1-phosphate uridylyltransferase: galU (PDM29_15590).
- D-Fructose <=> D-Fructose 6-phosphate. ATP + D-Fructose <=> ADP + D-Fructose 6-phosphate (R00760, EC 2.7.1.4). Catalysed by fructokinase: PDM29_16070.
- Sucrose <=> D-Fructose. Sucrose + H2O <=> D-Fructose + D-Glucose (R00801, EC 3.2.1.20). Catalysed by alpha-glucosidase: PDM29_12670, PDM29_12680.
- UDP-glucose <=> alpha,alpha'-Trehalose 6-phosphate. UDP-glucose + alpha-D-Glucose 6-phosphate <=> UDP + alpha,alpha'-Trehalose 6-phosphate (R02737, EC 2.4.1.15). Catalysed by trehalose 6-phosphate synthase: otsA (PDM29_02650).
- alpha,alpha'-Trehalose 6-phosphate <=> alpha,alpha-Trehalose. alpha,alpha'-Trehalose 6-phosphate + H2O <=> alpha,alpha-Trehalose + Orthophosphate (R02778, EC 3.1.3.12). Catalysed by trehalose 6-phosphate phosphatase: otsB (PDM29_02640).
- (S)-3-Methyl-2-oxopentanoic acid + Enzyme N6-(lipoyl)lysine <=> [Dihydrolipoyllysine-residue (2-methylpropanoyl)transferase] S-(2-methylbutanoyl)dihydrolipoyllysine + CO2 (R04225, EC 1.2.4.4). Catalysed by 2-oxoisovalerate dehydrogenase E1 component subunit alpha: pdhA (PDM29_05565); 2-oxoisovalerate dehydrogenase E1 component subunit beta: PDM29_05570; 2-oxoisovalerate dehydrogenase E1 component: PDM29_20305.
- Enzyme N6-(dihydrolipoyl)lysine + NAD+ <=> Enzyme N6-(lipoyl)lysine + NADH + H+ (R07618, EC 1.8.1.4). Catalysed by dihydrolipoyl dehydrogenase: lpdA.

Other genes on the map:
- PDM29_15535: carbon-nitrogen hydrolase [K12251; EC 3.5.1.53]

Modules complete in this genome:
- Valine/isoleucine biosynthesis, pyruvate => valine / 2-oxobutanoate => isoleucine (M00019)
- Shikimate pathway, phosphoenolpyruvate + erythrose-4P => chorismate (M00022)
- Tryptophan biosynthesis, chorismate => tryptophan (M00023)
- Phenylalanine biosynthesis, chorismate => phenylpyruvate => phenylalanine (M00024)
- Riboflavin biosynthesis, plants and bacteria, GTP => riboflavin/FMN/FAD (M00125)
- Histidine biosynthesis, PRPP => histidine (M00026)
- Glyoxylate cycle (M00012)
- Pantothenate biosynthesis, valine/L-aspartate => pantothenate (M00119)
- Threonine biosynthesis, aspartate => homoserine => threonine (M00018)
- Heme biosynthesis, plants and bacteria, glutamate => heme (M00121)
- Leucine biosynthesis, 2-oxoisovalerate => 2-oxoisocaproate (M00432)
- dTDP-L-Rha biosynthesis, Glc-1P => dTDP-L-Rha (M00793)
